Ethylbenzene degradation in Escherichia coli (strain SMS-3-5 / SECEC)
Subsystem of Path2Models BMID000000140355, a genome-scale metabolic model of Escherichia coli (strain SMS-3-5 / SECEC). It holds 2 reactions and 4 genes.
The model assigns no subsystems; reactions are grouped by the KEGG pathway of their KEGG reaction, so a group may be only a fragment of its pathway. Arrows are two-way because the pipeline did not curate directions.

- CoA + 3-oxo-3-phenylpropionyl-CoA <-> acetyl-CoA(4-) + benzoyl-CoA in the intracellular. R05506 (EC 2.3.1.-, 2.3.1.16), encoded by EcSMS35_2501 or EcSMS35_4226. KEGG R05506.
- H(+) + NADH(2-) + ethylbenzene + dioxygen <-> cis-1,2-dihydro-3-ethylcatechol + NAD(+) in the intracellular. R05440 (EC 1.14.12.-), encoded by EcSMS35_2693 or EcSMS35_2695. KEGG R05440.